tpj13081 (desmondlun/MOST): valine, leucine, isoleucine biosynthesis
Organism: an organism or community that the file does not name
8 reactions.

reaction | equation | compartment | EC | gene rule | PMID
S2A: s2a | 2 Pyruvate → (s)-2-aceto-2-hydroxybutanoate + CO2 | cytosol | - | - | -
KARED1 | (s)-2-aceto-2-hydroxybutanoate ⇌ 3h3me2oxpen | cytosol | - | - | -
KARED2 | 3h3me2oxpen + NADPH + H+ ⇌ NADP+ + (R)-2,3-dihydroxy-3-methylpentanoate | cytosol | - | - | -
DH3MPEN: dh3mpen | (R)-2,3-dihydroxy-3-methylpentanoate ⇌ (S)-3-Methyl-2-oxopentanoate + H2O | cytosol | - | - | -
ILES: transferase | Glutamate + (S)-3-Methyl-2-oxopentanoate ⇌ Isoleucine + 2-Oxoglutarate (alpha-ketoglutaric acid) | cytosol | - | - | -
S2A2: acetolactate synthase | Pyruvate + 2-Oxobutanoate → (s)-2-aceto-2-hydroxybutanoate + CO2 | cytosol | - | - | -
LEUA_P | Acetyl CoA + H2O + 3-Methyl-2-oxobutanoate → (2S)-2-Isopropylmalate + CoA + H+ | compartment p | - | - | -
LEUA: isopropylmalate synthetase | Acetyl CoA + H2O + 3-Methyl-2-oxobutanoate → (2S)-2-Isopropylmalate + CoA + H+ | cytosol | - | - | -